Cardiolipin Biosynthesis CL(i-15:0/i-15:0/i-22:0/i-24:0) (PW453107)

Organism: Homo sapiens
Category: Metabolic

Reactions among these elements:
1. Dihydroxyacetone phosphate + NADH => Glycerol 3-phosphate + NAD; catalysed by Glycerol-3-phosphate dehydrogenase [NAD(+)], cytoplasmic (GPD1)
2. Isopentadecanoyl-CoA + Glycerol 3-phosphate => Coenzyme A + LysoPA(i-15:0/0:0); catalysed by Glycerol-3-phosphate acyltransferase

Proteins:
Glycerol-3-phosphate dehydrogenase [NAD(+)], cytoplasmic (GPD1, P21695); 1-Acyl-sn-glycerol-3-phosphate acyltransferase epsilon (AGPAT5, Q9NUQ2); Phosphatidate cytidylyltransferase 2 (CDS2, O95674); CDP-diacylglycerol--glycerol-3-phosphate 3-phosphatidyltransferase, mitochondrial (PGS1, Q32NB8); Phosphatidylglycerophosphatase and protein-tyrosine phosphatase 1 (PTPMT1, Q8WUK0); Cardiolipin synthase (CRLS1, Q9UJA2); Glycerol-3-phosphate acyltransferase

Genes in the diagram:
GPAM

Metabolites:
CDP-DG(i-15:0/i-15:0); CDP-DG(i-22:0/i-24:0); Coenzyme A; Cytidine monophosphate; Cytidine triphosphate; Dihydroxyacetone phosphate; Glycerol 3-phosphate; Hydrogen Ion; Isopentadecanoyl-CoA; LysoPA(i-15:0/0:0); NAD; NADH; PA(i-15:0/i-15:0); PG(16:0/16:0); Phosphate; Pyrophosphate; Water

Description:
Cardiolipin (CL) is an important component of the inner mitochondrial membrane where it constitutes about 20% of the total lipid composition. It is essential for the optimal function of numerous enzymes that are involved in mitochondrial energy metabolism (Wikipedia). Cardiolipin biosynthesis occurs mainly in the mitochondria, but there also exists an alternative synthesis route for CDP-diacylglycerol that takes place in the endoplasmic reticulum. This second route may supplement this pathway. All membrane-localized enzymes are coloured dark green in the image. First, dihydroxyacetone phosphate (or glycerone phosphate) from glycolysis is used by the cytosolic enzyme glycerol-3-phosphate dehydrogenase [NAD(+)] to synthesize sn-glycerol 3-phosphate. Second, the mitochondrial outer membrane enzyme glycerol-3-phosphate acyltransferase esterifies an acyl-group to the sn-1 position of sn-glycerol 3-phosphate to form 1-acyl-sn-glycerol 3-phosphate (lysophosphatidic acid or LPA). Third, the enzyme 1-acyl-sn-glycerol-3-phosphate acyltransferase converts LPA into phosphatidic acid (PA or 1,2-diacyl-sn-glycerol 3-phosphate) by esterifying an acyl-group to the sn-2 position of the glycerol backbone. PA is then transferred to the inner mitochondrial membrane to continue cardiolipin synthesis. Fourth, magnesium-dependent phosphatidate cytidylyltransferase catalyzes the conversion of PA into CDP-diacylglycerol. Fifth, CDP-diacylglycerol--glycerol-3-phosphate 3-phosphatidyltransferase synthesizes phosphatidylglycerophosphate (PGP). Sixth, phosphatidylglycerophosphatase and protein-tyrosine phosphatase dephosphorylates PGP to form phosphatidylglycerol (PG). Last, cardiolipin synthase catalyzes the synthesis of cardiolipin by transferring a phosphatidyl group from a second CDP-diacylglycerol to PG. It requires a divalent metal cation cofactor.

References:
PMID 16678169, PMID 21173190, PMID 22409430, PMID 18238778